AGORA2 Salmonella enterica subsp enterica serovar Kentucky str CDC 191: Phenylpropanoid biosynthesis
Organism: Salmonella enterica subsp enterica serovar Kentucky str CDC 191
4 reactions and 2 genes.

1. Coniferyl aldehyde:NADP oxidoreductase (CALDHOR)
   Coniferaldehyde + H2O + NADP+ <-> Ferulate + 2 H+ + NADPH  (cytosol)
   Genes: WP_000173208.1 or SEKB_RS19330

2. Coniferyl aldehyde:NAD oxidoreductase (CALDOR)
   Coniferaldehyde + H2O + NAD+ <-> Ferulate + 2 H+ + NADH  (cytosol)
   Genes: SEKB_RS19330 or WP_000173208.1

3. sinapoyl aldehyde:NADP oxidoreductase (SALDOR)
   H2O + NADP+ + Sinapaldehyde <-> 2 H+ + NADPH + Sinapate  (cytosol)
   Genes: WP_000173208.1 or SEKB_RS19330

4. sinapoyl aldehyde:NAD oxidoreductase (SPLALDOR)
   H2O + NAD+ + Sinapaldehyde <-> 2 H+ + NADH + Sinapate  (cytosol)
   Genes: SEKB_RS19330 or WP_000173208.1

Genes: WP_000173208.1, SEKB_RS19330